Lipoic acid metabolism in Porphyromonas catoniae F0037
Subsystem of 1127696.149 (emmamglass/ProbioticsAndWomensHealth), a genome-scale metabolic model of Porphyromonas catoniae F0037. It holds 3 reactions and 2 genes.
The model file names no subsystems; reactions are grouped by the subsystem or pathway that their identifiers have in BiGG, VMH, KEGG or MetaCyc, so a group may be only a fragment of its pathway.
The model names genes by KEGG entries, such as sub:SUB1098. These are probably homologs, not this organism's own genes.

- (R)-Lipoic acid + ATP -> PPi + Lipoyl-AMP in the cytosol. ATP:lipoate adenylyltransferase (EC 2.7.7.63), encoded by sub:SUB1098.
- Lipoyl-AMP + Apoprotein <-> AMP + 2 H+ + Protein N6-(lipoyl)lysine in the cytosol. rxn07585 (EC 2.7.7.63), encoded by sub:SUB1098.
- Apoprotein + Octanoyl-ACP <-> Protein N6-(octanoyl)lysine + H+ + ACP in the cytosol. octanoyl-[acp]:protein N6-octanoyltransferase (EC 2.3.1.181), encoded by pcre:NCTC12858_00622.